A KEGG organism pathway
Organism: Asticcacaulis sp. DW145 (Prokaryotes > Bacteria > Alphaproteobacteria > Asticcacaulis)
The steps and any description are KEGG's general ones. This genome's genes are matched to them by orthology.
Only part of this genome's gene assignments is listed here.

Genes
* ATDW_24730: isocitrate dehydrogenase [K00031; EC 1.1.1.42]
* ATDW_19130: hydroxymethylglutaryl-CoA lyase [K01640; EC 4.1.3.4]
* ATDW_08980: catalase [K03781; EC 1.11.1.6]
* ATDW_29110: superoxide dismutase, Fe-Mn family [K04564; EC 1.15.1.1]
* ATDW_30880: superoxide dismutase, Cu-Zn family [K04565; EC 1.15.1.1]

This pathway is Peroxisome - Asticcacaulis sp. DW145.
KEGG pathway astd04146
Class: Cellular Processes > Transport and catabolism

Peroxisomes are essential organelles that play a key role in redox signalling and lipid homeostasis. They contribute to many crucial metabolic processes such as fatty acid oxidation, biosynthesis of ether lipids and free radical detoxification. The biogenesis of peroxisomes starts with the early peroxins PEX3, PEX16 and PEX19 and proceeds via several steps. The import of membrane proteins into peroxisomes needs PEX19 for recognition, targeting and insertion via docking at PEX3. Matrix proteins in the cytosol are recognized by peroxisomal targeting signals (PTS) and transported to the docking complex at the peroxisomal membrane. Peroxisomes' deficiencies lead to severe and often fatal inherited peroxisomal disorders (PD). PDs are usually classified in two groups. The first group is disorders of peroxisome biogenesis which include Zellweger syndrome, and the second group is single peroxisomal enzyme deficiencies.
